Transport, extracellular in Homo sapiens
Subsystem of reconA (resendislab/Modeling_Heterogeneity_Cancer_Metabolism_MICOM), a genome-scale metabolic model of Homo sapiens. It holds 102 reactions and 47 genes.

1. L-arabinitol transport via passive diffusion (ABTti)
   L-arabinitol [cytoplasm] → L-arabinitol [extracellular space]
   Evidence: PMID 15234337

2. Choline uniport (CHOLtu)
   choline [extracellular space] ⇌ choline [cytoplasm]
   Genes: SLC22A2 or SLC22A5
   Evidence: PMID 12883891
   Note: SAB electrogenic, Na indepdendent & rev

3. choline, sodium cotransport (CHOLt4)
   sodium(1+) [extracellular space] + choline [extracellular space] ⇌ sodium(1+) [cytoplasm] + choline [cytoplasm]
   Genes: SLC5A7
   Evidence: PMID 11027560, 11068039, 12675135

4. Alanine transport (Na, H coupled) (ALAtN1)
   H+ [cytoplasm] + 2 sodium(1+) [extracellular space] + L-alanine [extracellular space] ⇌ H+ [extracellular space] + 2 sodium(1+) [cytoplasm] + L-alanine [cytoplasm]
   Genes: SLC38A3 or SLC38A5
   Evidence: PMID 10823827, 12845534
   Note: SAB based om PMID 10823827

5. L-alanine/glutamine reversible exchange (ALAGLNexR)
   L-alanine [extracellular space] + L-glutamine [cytoplasm] ⇌ L-alanine [cytoplasm] + L-glutamine [extracellular space]
   Genes: SLC3A2 and SLC7A10
   Evidence: PMID 10734121, 10863037, 14770310

6. L-alanine/glycine reversible exchange (ALAGLYexR)
   L-alanine [extracellular space] + glycine [cytoplasm] ⇌ L-alanine [cytoplasm] + glycine [extracellular space]
   Genes: SLC3A2 and SLC7A10
   Evidence: PMID 10734121, 10863037, 14770310

7. Amino Acid-Polyamine-Organocation (APC) TCDB:2.A.3.8.15 (r1993)
   L-alanine [cytoplasm] + L-lysinium(1+) [extracellular space] → L-alanine [extracellular space] + L-lysinium(1+) [cytoplasm]
   Genes: SLC7A9
   Evidence: PMID 14770309, 14770310

8. Serine/Lysine Na-dependent exchange (Ser in) (SERLYSNaex)
   sodium(1+) [extracellular space] + L-serine [extracellular space] + L-lysinium(1+) [cytoplasm] → sodium(1+) [cytoplasm] + L-serine [cytoplasm] + L-lysinium(1+) [extracellular space]
   Genes: SLC3A1 and SLC7A7
   Evidence: PMID 14770310
   Note: SAB see PMID 14770310

9. L-lysine transport in via sodium symport (LYSt4)
   sodium(1+) [extracellular space] + L-lysinium(1+) [extracellular space] → sodium(1+) [cytoplasm] + L-lysinium(1+) [cytoplasm]
   Genes: SLC22A5 or SLC6A14
   Evidence: PMID 11133652, 12719981

10. Y+LAT2 Utilized transport (r1664)
   ornithine [cytoplasm] + L-lysinium(1+) [extracellular space] ⇌ L-lysinium(1+) [cytoplasm] + ornithine [extracellular space]
   Genes: SLC7A6
   Evidence: PMID 14770309, 14770310

11. Y+LAT2 Utilized transport (r1665)
   L-lysinium(1+) [extracellular space] + L-histidine [cytoplasm] ⇌ L-lysinium(1+) [cytoplasm] + L-histidine [extracellular space]
   Genes: SLC7A6
   Evidence: PMID 14770309, 14770310

12. L-histidine transport via diffusion (extracellular to cytosol) (HIStiDF)
   L-histidine [extracellular space] → L-histidine [cytoplasm]
   Genes: SLC38A4
   Evidence: PMID 11342143, 11414754

13. Histidine transport (Na, H coupled) (HIStN1)
   H+ [cytoplasm] + 2 sodium(1+) [extracellular space] + L-histidine [extracellular space] ⇌ H+ [extracellular space] + 2 sodium(1+) [cytoplasm] + L-histidine [cytoplasm]
   Genes: SLC38A3
   Evidence: PMID 10823827, 12845534
   Note: SAB based om PMID 10823827

14. Asparagine transport (Na, H coupled) (ASNtN1)
   H+ [cytoplasm] + 2 sodium(1+) [extracellular space] + L-asparagine [extracellular space] ⇌ H+ [extracellular space] + 2 sodium(1+) [cytoplasm] + L-asparagine [cytoplasm]
   Genes: SLC38A3 or SLC38A5
   Evidence: PMID 10823827, 12845534
   Note: SAB based om PMID 10823827

15. Amino Acid-Polyamine-Organocation (APC) TCDB:2.A.3.8.15 (r2003)
   L-asparagine [cytoplasm] + L-lysinium(1+) [extracellular space] → L-asparagine [extracellular space] + L-lysinium(1+) [cytoplasm]
   Genes: SLC7A9
   Evidence: PMID 14770309, 14770310

16. Y+LAT2 Utilized transport (r1666)
   L-lysinium(1+) [extracellular space] + L-citrulline [cytoplasm] ⇌ L-lysinium(1+) [cytoplasm] + L-citrulline [extracellular space]
   Genes: SLC7A6
   Evidence: PMID 14770309, 14770310

17. Amino Acid-Polyamine-Organocation (APC) TCDB:2.A.3.3.2 (r0817)
   L-citrulline [cytoplasm] ⇌ L-citrulline [extracellular space]
   Evidence: PMID 10049700, 10072483, 10391915, 10574970, 11004451, 11311135, 11389679, 11557028, 11564694, 11742812, 11827462, 12117417, 12824232, 12883891, 14574404, 14770310, 15465786, 16082501, 16288981, 17466261, 1904693, 4424190, 6432599, 7690540, 7718542, 9751058, 9759917, 9868191

18. citrate transport via sodium symport (CITt4_2)
   2 sodium(1+) [extracellular space] + citrate(3-) [extracellular space] ⇌ 2 sodium(1+) [cytoplasm] + citrate(3-) [cytoplasm]
   Genes: SLC13A2
   Evidence: PMID 8946005, 8967342

19. Active transport (r1088)
   H+ [extracellular space] + citrate(3-) [extracellular space] ⇌ H+ [cytoplasm] + citrate(3-) [cytoplasm]
   Evidence: PMID 10049700, 10574970, 11389679, 11557028, 11564694, 12824232, 12930836, 14574404, 16288981, 911815

20. citrate transport via sodium symport (CITt4_4)
   4 sodium(1+) [extracellular space] + citrate(3-) [extracellular space] ⇌ 4 sodium(1+) [cytoplasm] + citrate(3-) [cytoplasm]
   Genes: SLC13A5
   Evidence: PMID 12177002, 12445824

21. galactose transport via sodium symport (GALt4)
   sodium(1+) [extracellular space] + D-galactose [extracellular space] ⇌ sodium(1+) [cytoplasm] + D-galactose [cytoplasm]
   Genes: SLC5A2 or SLC5A9 or SLC5A10
   Evidence: PMID 20980548, 21527736, 22212718, 24653705
   Note: GALt4 in recon 1 needs to be modified for GPRs. Unlike in hSGLT1, D-galactose is a poor substrate for hSGLT2 with a K0.5 of 100 mM. Main trnasporter in kidney for re-absoprtion of sugars. GALt4 reaction in recon 1 needs to be updated for GPR. Role of

22. D-galactose transport  via proton symport (GALt2_2)
   2 H+ [extracellular space] + D-galactose [extracellular space] ⇌ 2 H+ [cytoplasm] + D-galactose [cytoplasm]
   Genes: SLC5A1
   Evidence: PMID 11024018, 11034615, 12748858, 2490366, 8063771

23. Glutamine transport (Na, H coupled) (GLNtN1)
   H+ [cytoplasm] + 2 sodium(1+) [extracellular space] + L-glutamine [extracellular space] ⇌ H+ [extracellular space] + 2 sodium(1+) [cytoplasm] + L-glutamine [cytoplasm]
   Genes: SLC38A3 or SLC38A5
   Evidence: PMID 10823827, 12845534
   Note: SAB based om PMID 10823827

24. L-Serine/Glutamine reversible exchange (SERGLNexR)
   L-glutamine [cytoplasm] + L-serine [extracellular space] ⇌ L-glutamine [extracellular space] + L-serine [cytoplasm]
   Genes: SLC3A2 and SLC7A10
   Evidence: PMID 10734121, 10863037, 14770310

25. L-threonine/glycine reversible exchange (THRGLNexR)
   L-glutamine [cytoplasm] + L-threonine [extracellular space] ⇌ L-glutamine [extracellular space] + L-threonine [cytoplasm]
   Genes: SLC3A2 and SLC7A10
   Evidence: PMID 10734121, 10863037, 14770310

26. L-threonine/glycine reversible exchange (THRGLYexR)
   glycine [cytoplasm] + L-threonine [extracellular space] ⇌ glycine [extracellular space] + L-threonine [cytoplasm]
   Genes: SLC3A2 and SLC7A10
   Evidence: PMID 10734121, 10863037, 14770310

27. L-Serine/Glycine reversible exchange (SERGLYexR)
   glycine [cytoplasm] + L-serine [extracellular space] ⇌ glycine [extracellular space] + L-serine [cytoplasm]
   Genes: SLC3A2 and SLC7A10
   Evidence: PMID 10734121, 10863037, 14770310

28. glycine reversible transport via sodium and chloride symport (3:1:1) (GLYt7_311_r)
   3 sodium(1+) [extracellular space] + glycine [extracellular space] + chloride [extracellular space] ⇌ 3 sodium(1+) [cytoplasm] + glycine [cytoplasm] + chloride [cytoplasm]
   Genes: SLC6A5
   Evidence: PMID 12719981

29. K+-Cl- cotransporter (NH4+) (KCC2t)
   ammonium [extracellular space] + chloride [extracellular space] ⇌ ammonium [cytoplasm] + chloride [cytoplasm]
   Genes: SLC12A4 or SLC12A6 or SLC12A7
   Evidence: PMID 10187864, 10347194, 10600773, 121106695, 12657561, 8663127

30. Amino Acid-Polyamine-Organocation (APC) TCDB:2.A.3.8.15 (r1992)
   glycine [cytoplasm] + L-lysinium(1+) [extracellular space] → glycine [extracellular space] + L-lysinium(1+) [cytoplasm]
   Genes: SLC7A9
   Evidence: PMID 14770309, 14770310

31. transport of Glycine into the cell coupled with co-transport with Sodium and counter transport with proton by SNAT5 transporter. (GLYSNAT5tc)
   H+ [cytoplasm] + sodium(1+) [extracellular space] + glycine [extracellular space] ⇌ H+ [extracellular space] + sodium(1+) [cytoplasm] + glycine [cytoplasm]
   Genes: SLC38A5
   Evidence: PMID 12845534, 18195088
   Note: SNAT5 performs both symport with sodium and antiport with proton, for the net transport of neutral amino acid into the cell. Cellular localization has been reported in stomach, brain, liver, lung, small intestine, spleen, colon and kidney. (PMID: 12845534)

32. Betaine transport (sodium symport) (2:1) (GLYBt4_2_r)
   2 sodium(1+) [extracellular space] + glycine betaine [extracellular space] ⇌ 2 sodium(1+) [cytoplasm] + glycine betaine [cytoplasm]
   Genes: SLC6A12
   Evidence: PMID 12719981

33. inositol transport via sodium symport (INSTt4)
   sodium(1+) [extracellular space] + myo-inositol [extracellular space] ⇌ sodium(1+) [cytoplasm] + myo-inositol [cytoplasm]
   Genes: SLC5A3
   Evidence: PMID 12748858, 1372904, 15546855, 7537337, 7789985

34. inositol transport in via proton symport (INSTt2r)
   H+ [extracellular space] + myo-inositol [extracellular space] ⇌ H+ [cytoplasm] + myo-inositol [cytoplasm]
   Genes: SLC2A13
   Evidence: PMID 11500374, 12750891

35. inositol transport via sodium symport (INSTt4_2)
   2 sodium(1+) [extracellular space] + myo-inositol [extracellular space] ⇌ 2 sodium(1+) [cytoplasm] + myo-inositol [cytoplasm]
   Genes: SLC5A11
   Evidence: PMID 12039040, 12133831

36. lactate transport by SMCT1 (L_LACt4r)
   sodium(1+) [extracellular space] + (S)-lactate [extracellular space] ⇌ sodium(1+) [cytoplasm] + (S)-lactate [cytoplasm]
   Genes: SLC5A8
   Evidence: PMID 14966140, 24653705
   Note: Na+-coupled transport of lactate, pyruvate, and the short-chain fatty acids acetate, propionate, and butyrate mediated by SMCT1

37. sodium proton antiporter (H:NA is 1:1) (NAt3_1)
   H+ [extracellular space] + sodium(1+) [cytoplasm] ⇌ H+ [cytoplasm] + sodium(1+) [extracellular space]
   Genes: SLC9A1 or SLC9A2 or SLC9A3 or SLC9A4 or SLC9A5
   Evidence: PMID 10444453, 12845533, 2536298, 2581505, 7631746, 7759094, 8199403, 8595899, 9933641

38. sodium/ammonium proton antiporter (NAt5)
   sodium(1+) [cytoplasm] + ammonium [extracellular space] ⇌ ammonium [cytoplasm] + sodium(1+) [extracellular space]
   Genes: SLC9A1 or SLC9A2 or SLC9A3
   Evidence: PMID 10444453, 12845533, 2536298, 2581505, 7631746, 8199403, 8595899

39. Serine transport (Na, H coupled) (SERtN1)
   H+ [cytoplasm] + 2 sodium(1+) [extracellular space] + L-serine [extracellular space] ⇌ H+ [extracellular space] + 2 sodium(1+) [cytoplasm] + L-serine [cytoplasm]
   Genes: SLC38A5
   Evidence: PMID 12845534
   Note: SAB based on PMID 12845534

40. sulfate transport via sodium symport (SO4t4_2)
   2 sodium(1+) [extracellular space] + sulfate [extracellular space] ⇌ 2 sodium(1+) [cytoplasm] + sulfate [cytoplasm]
   Genes: SLC13A4
   Evidence: PMID 10535998, 15607730

41. Proline transport (sodium symport) (2:1) (PROt4_2_r)
   2 sodium(1+) [extracellular space] + L-proline [extracellular space] ⇌ 2 sodium(1+) [cytoplasm] + L-proline [cytoplasm]
   Genes: SLC6A7
   Evidence: PMID 12719981

42. transport of L-Cysteine into the cell coupled with co-transport with Sodium and counter transport with proton by SNAT5 transporter. (CYSSNAT5tc)
   H+ [cytoplasm] + sodium(1+) [extracellular space] + L-cysteine [extracellular space] ⇌ H+ [extracellular space] + sodium(1+) [cytoplasm] + L-cysteine [cytoplasm]
   Genes: SLC38A5
   Evidence: PMID 12845534, 18195088
   Note: SNAT5 performs both symport with sodium and antiport with proton, for the net transport of neutral amino acid into the cell. Cellular localization has been reported in stomach, brain, liver, lung, small intestine, spleen, colon and kidney. (PMID: 12845534)

43. Amino Acid-Polyamine-Organocation (APC) TCDB:2.A.3.8.15 (r2000)
   L-cysteine [cytoplasm] + L-lysinium(1+) [extracellular space] → L-cysteine [extracellular space] + L-lysinium(1+) [cytoplasm]
   Genes: SLC7A9
   Evidence: PMID 14770309, 14770310

44. Bicarbonate transport (Na/HCO3 1:3 cotransport) (3HCO3_NAt)
   3 hydrogencarbonate [extracellular space] + sodium(1+) [extracellular space] ⇌ 3 hydrogencarbonate [cytoplasm] + sodium(1+) [cytoplasm]
   Genes: SLC4A4
   Evidence: PMID 11875267
   Note: Na/hco3 co-transporter, expressed at the basolateral side, meant for uptake of hco3, expressed highly in the intestine (NBC1).

45. Amino Acid-Polyamine-Organocation (APC) TCDB:2.A.3.8.15 (r2002)
   L-lysinium(1+) [extracellular space] + L-proline [cytoplasm] → L-lysinium(1+) [cytoplasm] + L-proline [extracellular space]
   Genes: SLC7A9
   Evidence: PMID 14770309, 14770310

46. Amino Acid-Polyamine-Organocation (APC) TCDB:2.A.3.8.15 (r1995)
   L-serine [cytoplasm] + L-lysinium(1+) [extracellular space] → L-serine [extracellular space] + L-lysinium(1+) [cytoplasm]
   Genes: SLC7A9
   Evidence: PMID 14770309, 14770310

47. Major Facilitator(MFS) TCDB:2.A.18.6.3 (r1143)
   sodium(1+) [extracellular space] + L-aspartate(1-) [extracellular space] → sodium(1+) [cytoplasm] + L-aspartate(1-) [cytoplasm]
   Evidence: PMID 10823827

48. diffusion of aspartate into blood (ASPte)
   L-aspartate(1-) [cytoplasm] → L-aspartate(1-) [extracellular space]

49. Major Facilitator(MFS) TCDB:2.A.18.6.3 (r1144)
   sodium(1+) [extracellular space] + L-glutamate(1-) [extracellular space] → sodium(1+) [cytoplasm] + L-glutamate(1-) [cytoplasm]
   Evidence: PMID 10823827

50. Orotate-Glutamate Antiport (OROTGLUt)
   L-glutamate(1-) [cytoplasm] + orotate [extracellular space] ⇌ L-glutamate(1-) [extracellular space] + orotate [cytoplasm]
   Genes: SLC22A7

51. Postulated transport reaction (r0839)
   orotate [extracellular space] ⇌ orotate [cytoplasm]
   Evidence: PMID 7419607

52. Major Facilitator(MFS) TCDB:2.A.1.14.6 (r2136)
   sodium(1+) [extracellular space] + phosphate [extracellular space] → phosphate [cytoplasm] + sodium(1+) [cytoplasm]
   Genes: SLC17A1
   Evidence: PMID 12811560

53. transport of L-Lysine into the intestinal cells by ATB0 transporter (LYSATB0tc)
   2 sodium(1+) [extracellular space] + L-lysinium(1+) [extracellular space] + chloride [extracellular space] → 2 sodium(1+) [cytoplasm] + L-lysinium(1+) [cytoplasm] + chloride [cytoplasm]
   Genes: SLC6A14
   Evidence: PMID 18195088
   Note: ATB0 is both sodium and chloride coupled, with reaction stoichiometry 2Na+:1cl:1amino acid. The transporter is localted in the intestine, has a broad substrate specificity (both neutral and cationic amino acids), but is not involved in the transport of aspartate, glutamate and proline (PMID:18195088).

54. Amino Acid-Polyamine-Organocation (APC) TCDB:2.A.3.8.15 (r2005)
   L-threonine [cytoplasm] + L-lysinium(1+) [extracellular space] → L-threonine [extracellular space] + L-lysinium(1+) [cytoplasm]
   Genes: SLC7A9
   Evidence: PMID 14770309, 14770310

55. Amino Acid-Polyamine-Organocation (APC) TCDB:2.A.3.8.15 (r1994)
   L-glutamine [cytoplasm] + L-lysinium(1+) [extracellular space] → L-glutamine [extracellular space] + L-lysinium(1+) [cytoplasm]
   Genes: SLC7A9
   Evidence: PMID 14770309, 14770310

56. transport of L-Ornithine into the cell in exchange for L-Alanine by b0,+AT transporter at the apical surfaces of the membranes of small intestine and renal cells. (ORNALArBATtc)
   L-alanine [cytoplasm] + ornithine [extracellular space] → ornithine [cytoplasm] + L-alanine [extracellular space]
   Genes: SLC3A1 and SLC7A9
   Evidence: PMID 10958334, 11546643, 18195088, 19184091
   Note: sodium independant antiport transport system, exchanges di-basic amino acids into the cells and neutral amino acids out of the cell. Located on the apical surfaces of transporting epithelia. Cellular localization being small intestine, kidney (proximal tubule), lung, placenta, brain and thymus. Requires the heterodimerization with rBAT glycoprotein. (PMID: 10958334).

57. transport of L-Ornithine  into the cell in exchange for L-Leucine by b0,+AT transporter at the apical surfaces of the membranes of small intestine and renal cells. (ORNLEUrBATtc)
   ornithine [extracellular space] + L-leucine [cytoplasm] → ornithine [cytoplasm] + L-leucine [extracellular space]
   Genes: SLC3A1 and SLC7A9
   Evidence: PMID 10958334, 11546643, 18195088, 19184091
   Note: sodium independant antiport transport system, exchanges di-basic amino acids into the cells and neutral amino acids out of the cell. Located on the apical surfaces of transporting epithelia. Cellular localization being small intestine, kidney (proximal tubule), lung, placenta, brain and thymus. Requires the heterodimerization with rBAT glycoprotein. (PMID: 10958334).

58. L-lysine transport via diffusion (extracellular to cytosol) (LYStiDF)
   L-lysinium(1+) [extracellular space] → L-lysinium(1+) [cytoplasm]
   Genes: SLC7A1 or SLC7A2 or SLC7A3 or SLC38A4
   Evidence: PMID 11342143, 11414754, 11591158, 11891586, 12049641, 1348489, 14770310, 7534987, 8954799

59. Amino Acid-Polyamine-Organocation (APC) TCDB:2.A.3.8.15 (r1996)
   L-lysinium(1+) [extracellular space] + L-methionine [cytoplasm] → L-lysinium(1+) [cytoplasm] + L-methionine [extracellular space]
   Genes: SLC7A9
   Evidence: PMID 14770309, 14770310

60. Amino Acid-Polyamine-Organocation (APC) TCDB:2.A.3.8.15 (r1997)
   L-lysinium(1+) [extracellular space] + L-tryptophan [cytoplasm] → L-lysinium(1+) [cytoplasm] + L-tryptophan [extracellular space]
   Genes: SLC7A9
   Evidence: PMID 14770309, 14770310

61. L-tryptophan transport (TRPt)
   L-tryptophan [extracellular space] ⇌ L-tryptophan [cytoplasm]
   Genes: SLC16A10 or SLC36A4
   Evidence: PMID 16415531, 21097500, 21501141, 24653705
   Note: TRPt rxn in recon 1 needs to be modified for GPR. PAT4 is a high-affinity/low-capacity non-proton-coupled amino acid transporter, ubiquitously expressed. Mediates facilitated diffusion mechanism for proline, tryptophan, alanine.

62. Amino Acid-Polyamine-Organocation (APC) TCDB:2.A.3.8.15 (r1998)
   L-lysinium(1+) [extracellular space] + L-phenylalanine [cytoplasm] → L-lysinium(1+) [cytoplasm] + L-phenylalanine [extracellular space]
   Genes: SLC7A9
   Evidence: PMID 14770309, 14770310

63. Amino Acid-Polyamine-Organocation (APC) TCDB:2.A.3.8.15 (r1999)
   L-lysinium(1+) [extracellular space] + L-tyrosine [cytoplasm] → L-lysinium(1+) [cytoplasm] + L-tyrosine [extracellular space]
   Genes: SLC7A9
   Evidence: PMID 14770309, 14770310

64. Amino Acid-Polyamine-Organocation (APC) TCDB:2.A.3.8.15 (r2001)
   L-lysinium(1+) [extracellular space] + L-leucine [cytoplasm] → L-lysinium(1+) [cytoplasm] + L-leucine [extracellular space]
   Genes: SLC7A9
   Evidence: PMID 14770309, 14770310

65. Amino Acid-Polyamine-Organocation (APC) TCDB:2.A.3.8.15 (r2004)
   L-lysinium(1+) [extracellular space] + L-valine [cytoplasm] → L-lysinium(1+) [cytoplasm] + L-valine [extracellular space]
   Genes: SLC7A9
   Evidence: PMID 14770309, 14770310

66. Amino Acid-Polyamine-Organocation (APC) TCDB:2.A.3.8.15 (r2007)
   L-lysinium(1+) [extracellular space] + L-isoleucine [cytoplasm] → L-lysinium(1+) [cytoplasm] + L-isoleucine [extracellular space]
   Genes: SLC7A9
   Evidence: PMID 14770309, 14770310

67. chloride transport via oxalate countertransport (2:1) (CLOXAtex2)
   2 chloride [extracellular space] + oxalate(2-) [cytoplasm] → 2 chloride [cytoplasm] + oxalate(2-) [extracellular space]
   Genes: SLC26A6
   Evidence: PMID 12759755

68. CO2 transporter via diffusion (CO2t)
   CO2 [extracellular space] ⇌ CO2 [cytoplasm]
   Note: tv renamed from CO2TPr to CO2t NCD

69. L-glycerate export (GLYC_St)
   glycerate [cytoplasm] → glycerate [extracellular space]
   Evidence: PMID 9604805

70. hydrogen peroxide transport via diffusion (H2O2t)
   hydrogen peroxide [extracellular space] ⇌ hydrogen peroxide [cytoplasm]
   Evidence: PMID 2989289

71. Linoleic acid (n-C18:2) transport in via diffusion (LNLCt)
   linoleate [extracellular space] ⇌ linoleate [cytoplasm]
   Genes: SLC27A5
   Evidence: PMID 11788354, 12864740

72. monoacylglycerol 2 transport (MAGt), EC 1.2.1.5
   monoglyceride [extracellular space] ⇌ monoglyceride [cytoplasm]
   Evidence: PMID 10344773

73. ammonia transport via proton antiport (NH4t3r)
   ammonium [cytoplasm] + H+ [extracellular space] ⇌ H+ [cytoplasm] + ammonium [extracellular space]
   Genes: RHAG or RHBG
   Evidence: PMID 10444453, 11024028, 12920597, 1417776, 14966114, 15284342, 8595899

74. o2 transport (diffusion) (O2t)
   dioxygen [extracellular space] ⇌ dioxygen [cytoplasm]
   Note: tv renamed from O2TP to O2t to avoid confusion with transport reaction from cytosol to peroxisome NCD

75. phosphatidylethanolamine transport (PEt)
   phosphatidylethanolamine [extracellular space] ⇌ phosphatidylethanolamine [cytoplasm]
   Evidence: PMID 11591435, 12814641, 15599942, 1679347, 7487879, 8188243

76. phosphatidylglycerol transport (PGLYCt), EC 3.1.3.18
   phosphatidylglycerol(1-) [extracellular space] ⇌ phosphatidylglycerol(1-) [cytoplasm]
   Evidence: PMID 2164460, 6290284

77. phosphatidylserine transport (PSt3), EC 2.7.8.8
   phosphatidyl-L-serine(1-) [extracellular space] ⇌ phosphatidyl-L-serine(1-) [cytoplasm]

78. sulfate transport via oxalate countertransport (2:1) (SO4OXAtex2)
   oxalate(2-) [cytoplasm] + 2 sulfate [extracellular space] → oxalate(2-) [extracellular space] + 2 sulfate [cytoplasm]
   Genes: SLC26A6
   Evidence: PMID 12759755

79. sphingosine-1-phosphate transport (SPHS1Pte)
   sphingosine 1-phosphate(1-) [cytoplasm] ⇌ sphingosine 1-phosphate(1-) [extracellular space]
   Evidence: PMID 10751414
   Note: unknown mechanism, however sphs1p is known to have intracellular and extracellular activity and signal transduction functions (PMID: 10751414). NJ

80. urea, water cotransport (UREAt5)
   H2O [extracellular space] + Urea [extracellular space] ⇌ H2O [cytoplasm] + Urea [cytoplasm]
   Genes: SLC5A1
   Evidence: PMID 11024018, 11034615, 12748858, 2490366, 8063771

81. Vitamin D3 release (VITD3t)
   calciol [cytoplasm] → calciol [extracellular space]
   Note: I am not sure how vitamin D3 is released from Skin cells based on Vitamins, G.F.M. Ball,2004, Blackwell publishing, 1st ed (book) pg.193 IT

82. Xylitol transport via passive diffusion (XYLTt)
   xylitol [extracellular space] ⇌ xylitol [cytoplasm]
   Evidence: PMID 6821187

83. Facilitated diffusion (r0892)
   UTP(4-) [cytoplasm] ⇌ UTP(4-) [extracellular space]
   Evidence: PMID 179827, 9305892

84. ATP Exporter (ATP-E) TCDB:9.A.6.1.1 (r1116)
   ATP(4-) [cytoplasm] ⇌ ATP(4-) [extracellular space]
   Evidence: PMID 10913128, 11147574, 11557556, 12269403, 14613890, 15210701, 15958381, 17124168, 179827, 18697206, 3031070, 3244197, 9305892

85. CHOLESTTDe vesicular transport (CHOLESTTDe)
   cholesterol [cytoplasm] → cholesterol [extracellular space]
   Note: transported in chylomicrons into lymph

86. uptake of linoleic acid by the enterocytes (LINOFATPtc)
   ATP(4-) [cytoplasm] + coenzyme A(4-) [cytoplasm] + linoleate [extracellular space] → AMP(2-) [cytoplasm] + diphosphate(3-) [cytoplasm] + linoleoyl-CoA [cytoplasm]
   Evidence: PMID 12856180, 10518211, 20086080, 2009
   Note: major intestinal fatty acid transport protein, may also act in co-ordination with acyl co-A synthetase. The transport is ATP driven, further the transporter itself has fatty acid activating enzymic properties (PMID: 12856180).

87. uptake of Rtotal by enterocytes (RTOTALFATPc)
   ATP(4-) [cytoplasm] + coenzyme A(4-) [cytoplasm] + fatty acid anion [extracellular space] + 4 H+ [cytoplasm] → AMP(2-) [cytoplasm] + diphosphate(3-) [cytoplasm] + fatty acyl-CoA [cytoplasm]
   Evidence: PMID 12856180, 10518211, 20086080, 2009
   Note: major intestinal fatty acid transport protein, may also act in co-ordination with acyl co-A synthetase. The transport is ATP driven, further the transporter itself has fatty acid activating enzymic properties (PMID: 12856180).

88. Exit of sulfocysteine into extra-cellular space (SFCYSe)
   S-sulfo-L-cysteine [cytoplasm] ⇌ S-sulfo-L-cysteine [extracellular space]
   Evidence: PMID 2621485
   Note: sulfocysteine is exfreted in urine

89. Transport of N-carbamoyl-L-aspartate (CBASPte)
   N-carbamoyl-L-aspartate(2-) [extracellular space] ⇌ N-carbamoyl-L-aspartate(2-) [cytoplasm]

90. Transport of L-malate (MAL_Lte)
   (S)-malate(2-) [extracellular space] ⇌ (S)-malate(2-) [cytoplasm]

91. acetate reversible transport via proton symport (ACt2r)
   H+ [extracellular space] + acetate [extracellular space] ⇌ H+ [cytoplasm] + acetate [cytoplasm]
   Evidence: PMID 9651205

92. Major Facilitator(MFS) TCDB:2.A.1.13.1 (r2101)
   acetate [cytoplasm] + 2-oxoglutarate(2-) [extracellular space] ⇌ 2-oxoglutarate(2-) [cytoplasm] + acetate [extracellular space]
   Evidence: PMID 12739169

93. Major Facilitator(MFS) TCDB:2.A.1.13.1 (r2114)
   acetate [extracellular space] + all-trans-retinoate [cytoplasm] ⇌ acetate [cytoplasm] + all-trans-retinoate [extracellular space]
   Evidence: PMID 12739169

94. retinoic acid transport (RETNt)
   all-trans-retinoate [cytoplasm] ⇌ all-trans-retinoate [extracellular space]
   Evidence: PMID 8630327

95. Major Facilitator(MFS) TCDB:2.A.1.13.1 (r2084)
   acetoacetate [cytoplasm] + all-trans-retinoate [extracellular space] ⇌ acetoacetate [extracellular space] + all-trans-retinoate [cytoplasm]
   Evidence: PMID 12739169

96. Major Facilitator(MFS) TCDB:2.A.1.13.1 (r2104)
   acetoacetate [cytoplasm] + 2-oxoglutarate(2-) [extracellular space] ⇌ 2-oxoglutarate(2-) [cytoplasm] + acetoacetate [extracellular space]
   Evidence: PMID 12739169

97. Major Facilitator(MFS) TCDB:2.A.1.13.1 (r2093)
   2-oxoglutarate(2-) [cytoplasm] + pyruvate [extracellular space] ⇌ pyruvate [cytoplasm] + 2-oxoglutarate(2-) [extracellular space]
   Evidence: PMID 12739169

98. Major Facilitator(MFS) TCDB:2.A.1.13.1 (r2108)
   2-oxoglutarate(2-) [extracellular space] + (R)-3-hydroxybutyrate [cytoplasm] ⇌ 2-oxoglutarate(2-) [cytoplasm] + (R)-3-hydroxybutyrate [extracellular space]
   Evidence: PMID 12739169

99. Major Facilitator(MFS) TCDB:2.A.1.13.1 (r2109)
   2-hydroxybutyric acid [cytoplasm] + 2-oxoglutarate(2-) [extracellular space] ⇌ 2-oxoglutarate(2-) [cytoplasm] + 2-hydroxybutyric acid [extracellular space]
   Evidence: PMID 12739169

100. Major Facilitator(MFS) TCDB:2.A.1.13.1 (r2092)
   2-hydroxybutyric acid [cytoplasm] + all-trans-retinoate [extracellular space] ⇌ 2-hydroxybutyric acid [extracellular space] + all-trans-retinoate [cytoplasm]
   Evidence: PMID 12739169

101. Major Facilitator(MFS) TCDB:2.A.1.13.1 (r2099)
   pyruvate [extracellular space] + all-trans-retinoate [cytoplasm] ⇌ pyruvate [cytoplasm] + all-trans-retinoate [extracellular space]
   Evidence: PMID 12739169

102. (R)-3-Hydroxybutanoate transport via H+ symport (BHBt)
   H+ [extracellular space] + (R)-3-hydroxybutyrate [extracellular space] ⇌ H+ [cytoplasm] + (R)-3-hydroxybutyrate [cytoplasm]
   Evidence: PMID 1408469, 16380372